One subsystem of AGORA2 Acinetobacter baumannii Ab33333, a genome-scale metabolic model of Acinetobacter baumannii Ab33333, version 2.01: 182 reactions and 25 genes (part 2 of 2).

reaction | equation | compartment | EC | gene rule | PMID
isotetradecanoyl-1-acylglycerol-3-phosphate O-acyltransferase | 1-isotetradecanoyl-sn-glycerol 3-phosphate (12-methyl-tridecanoyl, iso-C14) + fa1coa,Iso-C14:0 CoA Isotetradecanoyl-CoA -> CoA + H+ + 1,2-diisotetradecanoyl-sn-glycerol 3-phosphate (12-methyl-tridecanoyl, iso-C14) | cytosol | 2.3.1.51 | W9K_RS07625 or W9K_RS06660 | -
isotetradecanoyl-phosphatidate cytidylyltransferase | CTP + H+ + 1,2-diisotetradecanoyl-sn-glycerol 3-phosphate (12-methyl-tridecanoyl, iso-C14) -> CDP-1,2-diisotetradecanoylglycerol (12-methyl-tridecanoyl, iso-C14) + Diphosphate | cytosol | 2.7.7.41 | W9K_RS11615 | -
isotetradecanoyl-CDPdiacylglycerolsn-glycerol-3-phosphate 3-phosphatidyltransferase | CDP-1,2-diisotetradecanoylglycerol (12-methyl-tridecanoyl, iso-C14) + Glycerol 3-phosphate -> CMP + H+ + Phosphatidylglycerophosphate (12-methyltridecanoyl, iso-C14) | cytosol | 2.7.8.5 | W9K_RS20320 | -
isotetradecanoyl-Phosphatidylglycerophosphate phosphohydrolase | H2O + Phosphatidylglycerophosphate (12-methyltridecanoyl, iso-C14) -> Phosphatidylglycerol (12-methyltridecanoyl, iso-C14) + phosphate | cytosol | 3.1.3.27 | W9K_RS04545 or W9K_RS04580 | -
isotetradecanoyl-CDPdiacylglycerol-serine O-phosphatidyltransferase | CDP-1,2-diisotetradecanoylglycerol (12-methyl-tridecanoyl, iso-C14) + L-serine -> CMP + H+ + Phosphatidylserine (12-methyl-tridecanoyl, iso-C14) | cytosol | 2.7.8.8 | W9K_RS06485 | -
isotetradecanoyl-phosphatidylserine decarboxylase | H+ + Phosphatidylserine (12-methyl-tridecanoyl, iso-C14) -> CO2 + Phosphatidylethanolamine (12-methyl-tridecanoyl, iso-C14) | cytosol | 4.1.1.65 | W9K_RS04640 | -
isopentadecanoyl-glycerol-3-phosphate O-acyltransferase | Glycerol 3-phosphate + H+ + fa3coa,Iso-C15:0 CoA Isopentadecanoyl-CoA -> 1-isopentadecanoyl-sn-glycerol 3-phosphate (13-methyl-tetradecanoyl, iso-C15) + CoA | cytosol | 2.3.1.15 | W9K_RS06110 | -
isopentadecanoyl-1-acylglycerol-3-phosphate O-acyltransferase | 1-isopentadecanoyl-sn-glycerol 3-phosphate (13-methyl-tetradecanoyl, iso-C15) + fa3coa,Iso-C15:0 CoA Isopentadecanoyl-CoA -> CoA + H+ + 1,2-diisopentadecanoyl-sn-glycerol 3-phosphate (13-methyl-tetradecanoyl, iso-C15) | cytosol | 2.3.1.51 | W9K_RS07625 or W9K_RS06660 | -
isopentadecanoyl-phosphatidate cytidylyltransferase | CTP + H+ + 1,2-diisopentadecanoyl-sn-glycerol 3-phosphate (13-methyl-tetradecanoyl, iso-C15) -> CDP-1,2-diisopentadecanoylglycerol (13-methyl-tetradecanoyl, iso-C15) + Diphosphate | cytosol | 2.7.7.41 | W9K_RS11615 | -
isopentadecanoyl-CDPdiacylglycerolsn-glycerol-3-phosphate 3-phosphatidyltransferase | CDP-1,2-diisopentadecanoylglycerol (13-methyl-tetradecanoyl, iso-C15) + Glycerol 3-phosphate -> CMP + H+ + Phosphatidylglycerophosphate (13-methyltetradecanoyl, iso-C15) | cytosol | 2.7.8.5 | W9K_RS20320 | -
isopentadecanoyl-Phosphatidylglycerophosphate phosphohydrolase | H2O + Phosphatidylglycerophosphate (13-methyltetradecanoyl, iso-C15) -> Phosphatidylglycerol (13-methyltetradecanoyl, iso-C15) + phosphate | cytosol | 3.1.3.27 | W9K_RS04545 or W9K_RS04580 | -
isopentadecanoyl-CDPdiacylglycerol-serine O-phosphatidyltransferase | CDP-1,2-diisopentadecanoylglycerol (13-methyl-tetradecanoyl, iso-C15) + L-serine -> CMP + H+ + Phosphatidylserine (13-methyl-tetradecanoyl, iso-C15) | cytosol | 2.7.8.8 | W9K_RS06485 | -
isopentadecanoyl-phosphatidylserine decarboxylase | H+ + Phosphatidylserine (13-methyl-tetradecanoyl, iso-C15) -> CO2 + Phosphatidylethanolamine (13-methyl-tetradecanoyl, iso-C15) | cytosol | 4.1.1.65 | W9K_RS04640 | -
isohexadecanoyl-glycerol-3-phosphate O-acyltransferase | Glycerol 3-phosphate + H+ + fa6coa,Iso-C16:0 CoA Isohexadecanoyl-CoA -> 1-isohexadecanoyl-sn-glycerol 3-phosphate (14-methyl-pentadecanoyl, iso-C16) + CoA | cytosol | 2.3.1.15 | W9K_RS06110 | -
isohexadecanoyl-1-acylglycerol-3-phosphate O-acyltransferase | 1-isohexadecanoyl-sn-glycerol 3-phosphate (14-methyl-pentadecanoyl, iso-C16) + fa6coa,Iso-C16:0 CoA Isohexadecanoyl-CoA -> CoA + H+ + 1,2-diisohexadecanoyl-sn-glycerol 3-phosphate (14-methyl-pentadecanoyl, iso-C16) | cytosol | 2.3.1.51 | W9K_RS07625 or W9K_RS06660 | -
isohexadecanoyl-phosphatidate cytidylyltransferase | CTP + H+ + 1,2-diisohexadecanoyl-sn-glycerol 3-phosphate (14-methyl-pentadecanoyl, iso-C16) -> CDP-1,2-diisohexadecanoylglycerol (14-methyl-pentadecanoyl, iso-C16) + Diphosphate | cytosol | 2.7.7.41 | W9K_RS11615 | -
isohexadecanoyl-CDPdiacylglycerolsn-glycerol-3-phosphate 3-phosphatidyltransferase | CDP-1,2-diisohexadecanoylglycerol (14-methyl-pentadecanoyl, iso-C16) + Glycerol 3-phosphate -> CMP + H+ + Phosphatidylglycerophosphate (14-methylpentadecanoyl, iso-C16) | cytosol | 2.7.8.5 | W9K_RS20320 | -
isohexadecanoyl-Phosphatidylglycerophosphate phosphohydrolase | H2O + Phosphatidylglycerophosphate (14-methylpentadecanoyl, iso-C16) -> Phosphatidylglycerol (14-methylpentadecanoyl, iso-C16) + phosphate | cytosol | 3.1.3.27 | W9K_RS04545 or W9K_RS04580 | -
isohexadecanoyl-CDPdiacylglycerol-serine O-phosphatidyltransferase | CDP-1,2-diisohexadecanoylglycerol (14-methyl-pentadecanoyl, iso-C16) + L-serine -> CMP + H+ + Phosphatidylserine (14-methyl-pentadecanoyl, iso-C16) | cytosol | 2.7.8.8 | W9K_RS06485 | -
isohexadecanoyl-phosphatidylserine decarboxylase | H+ + Phosphatidylserine (14-methyl-pentadecanoyl, iso-C16) -> CO2 + Phosphatidylethanolamine (14-methyl-pentadecanoyl, iso-C16) | cytosol | 4.1.1.65 | W9K_RS04640 | -
isoheptadecanoyl-glycerol-3-phosphate O-acyltransferase | Glycerol 3-phosphate + fa11coa, Iso-C17:0 CoA Isoheptadecanoyl-CoA -> 1-isoheptadecanoyl-sn-glycerol 3-phosphate (15-methyl-hexadecanoyl, iso-C17) + CoA | cytosol | 2.3.1.15 | W9K_RS06110 | -
isoheptadecanoyl-1-acylglycerol-3-phosphate O-acyltransferase | 1-isoheptadecanoyl-sn-glycerol 3-phosphate (15-methyl-hexadecanoyl, iso-C17) + fa11coa, Iso-C17:0 CoA Isoheptadecanoyl-CoA -> CoA + 1,2-diisoheptadecanoyl-sn-glycerol 3-phosphate (15-methyl-hexadecanoyl, iso-C17) | cytosol | 2.3.1.51 | W9K_RS06660 or W9K_RS07625 | -
isoheptadecanoyl-phosphatidate cytidylyltransferase | CTP + H+ + 1,2-diisoheptadecanoyl-sn-glycerol 3-phosphate (15-methyl-hexadecanoyl, iso-C17) -> CDP-1,2-diisoheptadecanoylglycerol (15-methyl-hexadecanoyl, iso-C17) + Diphosphate | cytosol | 2.7.7.41 | W9K_RS11615 | -
isoheptadecanoyl-CDPdiacylglycerolsn-glycerol-3-phosphate 3-phosphatidyltransferase | CDP-1,2-diisoheptadecanoylglycerol (15-methyl-hexadecanoyl, iso-C17) + Glycerol 3-phosphate -> CMP + H+ + Phosphatidylglycerophosphate (15-methyl-hexadecanoyl, iso-C17) | cytosol | 2.7.8.5 | W9K_RS20320 | -
isoheptadecanoyl-Phosphatidylglycerophosphate phosphohydrolase | H2O + Phosphatidylglycerophosphate (15-methyl-hexadecanoyl, iso-C17) -> Phosphatidylglycerol (15-methyl-hexadecanoyl, iso-C17) + phosphate | cytosol | 3.1.3.27 | W9K_RS04580 or W9K_RS04545 | -
isoheptadecanoyl-CDPdiacylglycerol-serine O-phosphatidyltransferase | CDP-1,2-diisoheptadecanoylglycerol (15-methyl-hexadecanoyl, iso-C17) + L-serine -> CMP + H+ + Phosphatidylserine (15-methyl-hexadecanoyl, iso-C17) | cytosol | 2.7.8.8 | W9K_RS06485 | -
isoheptadecanoyl-phosphatidylserine decarboxylase | H+ + Phosphatidylserine (15-methyl-hexadecanoyl, iso-C17) -> CO2 + Phosphatidylethanolamine (15-methyl-hexadecanoyl, iso-C17) | cytosol | 4.1.1.65 | W9K_RS04640 | -
Glycerol-3-Phosphate Dehydrogenase (NAD) | Glycerol 3-phosphate + NAD+ <-> Dihydroxyacetone phosphate + H+ + NADH | cytosol | 1.1.1.94 | W9K_RS10200 | -
Alkaline Phosphatase | Dihydroxyacetone phosphate + H2O -> glycerone + phosphate | cytosol | 3.1.3.1 | W9K_RS19570 | -
glycerol-3-phosphate dehydrogenase (NADP) | Glycerol 3-phosphate + NADP+ -> Dihydroxyacetone phosphate + H+ + NADPH | cytosol | 1.1.1.94 | W9K_RS10200 | -
glycerol-3-phosphate dehydrogenase (ubiquinone-8) | Glycerol 3-phosphate + Ubiquinone-8 -> Dihydroxyacetone phosphate + Ubiquinol-8 | cytosol | 1.1.99.5 | W9K_RS08055 | -
glycerol-3-phosphate dehydrogenase (menaquinone-8) | Glycerol 3-phosphate + Menaquinone 8 -> Dihydroxyacetone phosphate + Menaquinol 8 | cytosol | 1.1.99.5 | W9K_RS08055 | -
glycerol-3-phosphate dehydrogenase (demethylmenaquinone-8) | 2-Demethylmenaquinone 8 + Glycerol 3-phosphate -> 2-Demethylmenaquinol 8 + Dihydroxyacetone phosphate | cytosol | 1.1.99.5 | W9K_RS08055 | -
glycerol 3 phosphate dehydrogenase FAD irreversible | FAD + Glycerol 3-phosphate -> Dihydroxyacetone phosphate + FADH2 | cytosol | - | W9K_RS08055 | -
Phosphatidylserine syntase (n-C14:0) | CDP-1,2-ditetradecanoylglycerol + L-serine -> CMP + H+ + phosphatidylserine (ditetradecanoyl, n-C14:0) | cytosol | 2.7.8.8 | W9K_RS06485 | -
Phosphatidylserine decarboxylase (n-C14:0) | H+ + phosphatidylserine (ditetradecanoyl, n-C14:0) -> CO2 + phosphatidylethanolamine (ditetradecanoyl, n-C14:0) | cytosol | 4.1.1.65 | W9K_RS04640 | -
6-carboxyhexanoate-CoA ligase | ATP + CoA + Pimelate -> AMP + Pimeloyl-CoA + Diphosphate | cytosol | 6.2.1.14 | - | -
diacylglycerol kinase (n-C12:0) | 1,2-Diacyl-sn-glycerol (didodecanoyl, n-C12:0) + ATP -> ADP + H+ + 1,2-didodecanoyl-sn-glycerol 3-phosphate | cytosol | 2.7.1.107 | W9K_RS08095 | -
diacylglycerol kinase (n-C14:0) | 1,2-Diacyl-sn-glycerol (ditetradecanoyl, n-C14:0) + ATP -> ADP + H+ + 1,2-ditetradecanoyl-sn-glycerol 3-phosphate | cytosol | 2.7.1.107 | W9K_RS08095 | -
diacylglycerol kinase (n-C14:1) | 1,2-Diacyl-sn-glycerol (ditetradec-7-enoyl, n-C14:1) + ATP -> ADP + H+ + 1,2-ditetradec-7-enoyl-sn-glycerol 3-phosphate | cytosol | 2.7.1.107 | W9K_RS08095 | -
diacylglycerol kinase (n-C16:0) | 1,2-Diacyl-sn-glycerol (dihexadecanoyl, n-C16:0) + ATP -> ADP + H+ + 1,2-dihexadecanoyl-sn-glycerol 3-phosphate | cytosol | 2.7.1.107 | W9K_RS08095 | -
diacylglycerol kinase (n-C16:1) | 1,2-Diacyl-sn-glycerol (dihexadec-9-enoyl, n-C16:1) + ATP -> ADP + H+ + 1,2-dihexadec-9-enoyl-sn-glycerol 3-phosphate | cytosol | 2.7.1.107 | W9K_RS08095 | -
diacylglycerol kinase (n-C18:0) | 1,2-Diacyl-sn-glycerol (dioctadecanoyl, n-C18:0) + ATP -> ADP + H+ + 1,2-dioctadecanoyl-sn-glycerol 3-phosphate | cytosol | 2.7.1.107 | W9K_RS08095 | -
diacylglycerol kinase (n-C18:1) | 1,2-Diacyl-sn-glycerol (dioctadec-11-enoyl, n-C18:1) + ATP -> ADP + H+ + 1,2-dioctadec-11-enoyl-sn-glycerol 3-phosphate | cytosol | 2.7.1.107 | W9K_RS08095 | -
Glycerophosphodiester Phosphodiesterase (Glycerophosphocholine) | sn-Glycero-3-phosphocholine + H2O -> Choline + Glycerol 3-phosphate + H+ | cytosol | 3.1.4.2, 3.1.4.46 | W9K_RS07005 or W9K_RS20920 or W9K_RS08105 | -
anteisoheptadecanoyl-Diacylglycerol kinase | 1,2-Dianteisoheptadecanoyl-sn-glycerol + ATP -> ADP + H+ + 1,2-dianteisoheptadecanoyl-sn-glycerol 3-phosphate (14-methyl-hexadecanoyl, anteiso-C17) | cytosol | 2.7.1.107 | W9K_RS08095 | -
anteisopentadecanoyl-Diacylglycerol kinase | 1,2-Dianteisopentadecanoyl-sn-glycerol + ATP -> ADP + H+ + 1,2-dianteisopentadecanoyl-sn-glycerol 3-phosphate (12-methyl-tetradecanoyl, anteiso-C15) | cytosol | 2.7.1.107 | W9K_RS08095 | -
isoheptadecanoyl-Diacylglycerol kinase | 1,2-Diisoheptadecanoyl-sn-glycerol + ATP -> ADP + H+ + 1,2-diisoheptadecanoyl-sn-glycerol 3-phosphate (15-methyl-hexadecanoyl, iso-C17) | cytosol | 2.7.1.107 | W9K_RS08095 | -
isohexadecanoyl-Diacylglycerol kinase | 1,2-Diisohexadecanoyl-sn-glycerol + ATP -> ADP + H+ + 1,2-diisohexadecanoyl-sn-glycerol 3-phosphate (14-methyl-pentadecanoyl, iso-C16) | cytosol | 2.7.1.107 | W9K_RS08095 | -
isopentadecanoyl-Diacylglycerol kinase | 1,2-Diisopentadecanoyl-sn-glycerol + ATP -> ADP + H+ + 1,2-diisopentadecanoyl-sn-glycerol 3-phosphate (13-methyl-tetradecanoyl, iso-C15) | cytosol | 2.7.1.107 | W9K_RS08095 | -
isotetradecanoyl-Diacylglycerol kinase | 1,2-Diisotetradecanoyl-sn-glycerol + ATP -> ADP + H+ + 1,2-diisotetradecanoyl-sn-glycerol 3-phosphate (12-methyl-tridecanoyl, iso-C14) | cytosol | 2.7.1.107 | W9K_RS08095 | -
Lysophospholipase L1 (2-acylglycerophosphoethanolamine, n-C12:0) | 1-Acyl-sn-glycero-3-phosphoethanolamine (n-C12:0) + H2O -> laurate + sn-Glycero-3-phosphoethanolamine + H+ | cytosol | 3.1.1.5 | W9K_RS09925 or W9K_RS11380 or W9K_RS11090 or W9K_RS09715 | -
Glycerophosphodiester phosphodiesterase (Glycerophosphoethanolamine) | sn-Glycero-3-phosphoethanolamine + H2O -> Ethanolamine + Glycerol 3-phosphate + H+ | cytosol | 3.1.4.46 | W9K_RS07005 or W9K_RS08105 or W9K_RS20920 | -
Lysophospholipase L1 (2-acylglycerophosphoethanolamine, n-C14:0) | 1-Acyl-sn-glycero-3-phosphoethanolamine (n-C14:0) + H2O -> sn-Glycero-3-phosphoethanolamine + H+ + tetradecanoate (n-C14:0) | cytosol | 3.1.1.5 | W9K_RS11380 or W9K_RS09925 or W9K_RS11090 or W9K_RS09715 | -
Lysophospholipase L1 (2-acylglycerophosphoethanolamine, n-C14:1) | 1-Acyl-sn-glycero-3-phosphoethanolamine (n-C14:1) + H2O -> sn-Glycero-3-phosphoethanolamine + H+ + tetradecenoate (n-C14:1) | cytosol | 3.1.1.5 | W9K_RS11090 or W9K_RS11380 or W9K_RS09925 or W9K_RS09715 | -
Lysophospholipase L1 (2-acylglycerophosphoethanolamine, n-C16:0) | 1-Acyl-sn-glycero-3-phosphoethanolamine (n-C16:0) + H2O -> sn-Glycero-3-phosphoethanolamine + H+ + Hexadecanoate (n-C16:0) | cytosol | 3.1.1.5 | W9K_RS09715 or W9K_RS11090 or W9K_RS09925 or W9K_RS11380 | -
Lysophospholipase L1 (2-acylglycerophosphoethanolamine, n-C16:1) | 1-Acyl-sn-glycero-3-phosphoethanolamine (n-C16:1) + H2O -> sn-Glycero-3-phosphoethanolamine + H+ + Hexadecenoate (n-C16:1) | cytosol | 3.1.1.5 | W9K_RS09925 or W9K_RS11380 or W9K_RS11090 or W9K_RS09715 | -
Lysophospholipase L1 (2-acylglycerophosphoethanolamine, n-C18:0) | 1-Acyl-sn-glycero-3-phosphoethanolamine (n-C18:0) + H2O -> sn-Glycero-3-phosphoethanolamine + H+ + octadecanoate (n-C18:0) | cytosol | 3.1.1.5 | W9K_RS09715 or W9K_RS11380 or W9K_RS09925 or W9K_RS11090 | -
Lysophospholipase L1 (2-acylglycerophosphoethanolamine, n-C18:1) | 1-Acyl-sn-glycero-3-phosphoethanolamine (n-C18:1) + H2O -> sn-Glycero-3-phosphoethanolamine + H+ + octadecenoate (n-C18:1) | cytosol | 3.1.1.5 | W9K_RS11090 or W9K_RS11380 or W9K_RS09925 or W9K_RS09715 | -
Lysophospholipase L1 (2-acylglycerophosphoglycerol, n-C12:0) | 1-Acyl-sn-glycero-3-phosphoglycerol (n-C12:0) + H2O -> laurate + Glycerophosphoglycerol + H+ | cytosol | 3.1.1.5 | W9K_RS09715 or W9K_RS09925 or W9K_RS11380 or W9K_RS11090 | -
Glycerophosphodiester phosphodiesterase (Glycerophosphoglycerol) | Glycerophosphoglycerol + H2O -> Glycerol 3-phosphate + Glycerol + H+ | cytosol | 3.1.4.46 | W9K_RS20920 or W9K_RS08105 or W9K_RS07005 | -
Lysophospholipase L1 (2-acylglycerophosphoglycerol, n-C14:0) | 1-Acyl-sn-glycero-3-phosphoglycerol (n-C14:0) + H2O -> Glycerophosphoglycerol + H+ + tetradecanoate (n-C14:0) | cytosol | 3.1.1.5 | W9K_RS09715 or W9K_RS11380 or W9K_RS09925 or W9K_RS11090 | -
Lysophospholipase L1 (2-acylglycerophosphoglycerol, n-C14:1) | 1-Acyl-sn-glycero-3-phosphoglycerol (n-C14:1) + H2O -> Glycerophosphoglycerol + H+ + tetradecenoate (n-C14:1) | cytosol | 3.1.1.5 | W9K_RS09715 or W9K_RS11090 or W9K_RS11380 or W9K_RS09925 | -
Lysophospholipase L1 (2-acylglycerophosphoglycerol, n-C16:0) | 1-Acyl-sn-glycero-3-phosphoglycerol (n-C16:0) + H2O -> Glycerophosphoglycerol + H+ + Hexadecanoate (n-C16:0) | cytosol | 3.1.1.5 | W9K_RS09715 or W9K_RS11380 or W9K_RS09925 or W9K_RS11090 | -
Lysophospholipase L1 (2-acylglycerophosphoglycerol, n-C16:1) | 1-Acyl-sn-glycero-3-phosphoglycerol (n-C16:1) + H2O -> Glycerophosphoglycerol + H+ + Hexadecenoate (n-C16:1) | cytosol | 3.1.1.5 | W9K_RS09715 or W9K_RS11090 or W9K_RS11380 or W9K_RS09925 | -
Lysophospholipase L1 (2-acylglycerophosphoglycerol, n-C18:0) | 1-Acyl-sn-glycero-3-phosphoglycerol (n-C18:0) + H2O -> Glycerophosphoglycerol + H+ + octadecanoate (n-C18:0) | cytosol | 3.1.1.5 | W9K_RS09715 or W9K_RS11090 or W9K_RS09925 or W9K_RS11380 | -
Lysophospholipase L1 (2-acylglycerophosphoglycerol, n-C18:1) | 1-Acyl-sn-glycero-3-phosphoglycerol (n-C18:1) + H2O -> Glycerophosphoglycerol + H+ + octadecenoate (n-C18:1) | cytosol | 3.1.1.5 | W9K_RS09715 or W9K_RS11090 or W9K_RS09925 or W9K_RS11380 | -
Lysophospholipase L2 (2-acylglycerophosphotidate, n-C12:0) | 2-dodecanoyl-sn-glycerol 3-phosphate + H2O -> laurate + Glycerol 3-phosphate + 2 H+ | cytosol | 3.1.1.5 | W9K_RS11090 or W9K_RS11380 or W9K_RS09925 or W9K_RS09715 | -
Lysophospholipase L2 (2-acylglycerophosphotidate, n-C14:0) | 2-tetradecanoyl-sn-glycerol 3-phosphate + H2O -> Glycerol 3-phosphate + 2 H+ + tetradecanoate (n-C14:0) | cytosol | 3.1.1.5 | W9K_RS09715 or W9K_RS11380 or W9K_RS09925 or W9K_RS11090 | -
Lysophospholipase L2 (2-acylglycerophosphotidate, n-C14:1) | 2-tetradec-7-enoyl-sn-glycerol 3-phosphate + H2O -> Glycerol 3-phosphate + 2 H+ + tetradecenoate (n-C14:1) | cytosol | 3.1.1.5 | W9K_RS09715 or W9K_RS11380 or W9K_RS09925 or W9K_RS11090 | -
Lysophospholipase L2 (2-acylglycerophosphotidate, n-C16:0) | 2-hexadecanoyl-sn-glycerol 3-phosphate + H2O -> Glycerol 3-phosphate + 2 H+ + Hexadecanoate (n-C16:0) | cytosol | 3.1.1.5 | W9K_RS09715 or W9K_RS11090 or W9K_RS11380 or W9K_RS09925 | -
Lysophospholipase L2 (2-acylglycerophosphotidate, n-C16:1) | 2-hexadec-9-enoyl-sn-glycerol 3-phosphate + H2O -> Glycerol 3-phosphate + 2 H+ + Hexadecenoate (n-C16:1) | cytosol | 3.1.1.5 | W9K_RS11090 or W9K_RS11380 or W9K_RS09925 or W9K_RS09715 | -
Lysophospholipase L2 (2-acylglycerophosphotidate, n-C18:0) | 2-octadecanoyl-sn-glycerol 3-phosphate + H2O -> Glycerol 3-phosphate + 2 H+ + octadecanoate (n-C18:0) | cytosol | 3.1.1.5 | W9K_RS09925 or W9K_RS11380 or W9K_RS11090 or W9K_RS09715 | -
Lysophospholipase L2 (2-acylglycerophosphotidate, n-C18:1) | 2-octadec-11-enoyl-sn-glycerol 3-phosphate + H2O -> Glycerol 3-phosphate + 2 H+ + octadecenoate (n-C18:1) | cytosol | 3.1.1.5 | W9K_RS09715 or W9K_RS11090 or W9K_RS09925 or W9K_RS11380 | -
Lysophospholipase L2 (2-acylglycerophosphoethanolamine, n-C12:0) | 2-Acyl-sn-glycero-3-phosphoethanolamine (n-C12:0) + H2O -> laurate + sn-Glycero-3-phosphoethanolamine + H+ | cytosol | 3.1.1.5 | W9K_RS09715 or W9K_RS09925 or W9K_RS11380 or W9K_RS11090 | -
Lysophospholipase L2 (2-acylglycerophosphoethanolamine, n-C14:0) | 2-Acyl-sn-glycero-3-phosphoethanolamine (n-C14:0) + H2O -> sn-Glycero-3-phosphoethanolamine + H+ + tetradecanoate (n-C14:0) | cytosol | 3.1.1.5 | W9K_RS09925 or W9K_RS11380 or W9K_RS11090 or W9K_RS09715 | -
Lysophospholipase L2 (2-acylglycerophosphoethanolamine, n-C14:1) | 2-Acyl-sn-glycero-3-phosphoethanolamine (n-C14:1) + H2O -> sn-Glycero-3-phosphoethanolamine + H+ + tetradecenoate (n-C14:1) | cytosol | 3.1.1.5 | W9K_RS11090 or W9K_RS11380 or W9K_RS09925 or W9K_RS09715 | -
Lysophospholipase L2 (2-acylglycerophosphoethanolamine, n-C16:0) | 2-Acyl-sn-glycero-3-phosphoethanolamine (n-C16:0) + H2O -> sn-Glycero-3-phosphoethanolamine + H+ + Hexadecanoate (n-C16:0) | cytosol | 3.1.1.5 | W9K_RS09715 or W9K_RS09925 or W9K_RS11380 or W9K_RS11090 | -
Lysophospholipase L2 (2-acylglycerophosphoethanolamine, n-C16:1) | 2-Acyl-sn-glycero-3-phosphoethanolamine (n-C16:1) + H2O -> sn-Glycero-3-phosphoethanolamine + H+ + Hexadecenoate (n-C16:1) | cytosol | 3.1.1.5 | W9K_RS09715 or W9K_RS11380 or W9K_RS09925 or W9K_RS11090 | -
Lysophospholipase L2 (2-acylglycerophosphoethanolamine, n-C18:0) | 2-Acyl-sn-glycero-3-phosphoethanolamine (n-C18:0) + H2O -> sn-Glycero-3-phosphoethanolamine + H+ + octadecanoate (n-C18:0) | cytosol | 3.1.1.5 | W9K_RS09715 or W9K_RS09925 or W9K_RS11380 or W9K_RS11090 | -
Lysophospholipase L2 (2-acylglycerophosphoethanolamine, n-C18:1) | 2-Acyl-sn-glycero-3-phosphoethanolamine (n-C18:1) + H2O -> sn-Glycero-3-phosphoethanolamine + H+ + octadecenoate (n-C18:1) | cytosol | 3.1.1.5 | W9K_RS09715 or W9K_RS09925 or W9K_RS11380 or W9K_RS11090 | -
Lysophospholipase L2 (2-acylglycerophosphoglycerol, n-C12:0) | 2-Acyl-sn-glycero-3-phosphoglycerol (n-C12:0) + H2O -> laurate + Glycerophosphoglycerol + H+ | cytosol | 3.1.1.5 | W9K_RS09715 or W9K_RS09925 or W9K_RS11380 or W9K_RS11090 | -
Lysophospholipase L2 (2-acylglycerophosphoglycerol, n-C14:0) | 2-Acyl-sn-glycero-3-phosphoglycerol (n-C14:0) + H2O -> Glycerophosphoglycerol + H+ + tetradecanoate (n-C14:0) | cytosol | 3.1.1.5 | W9K_RS09715 or W9K_RS11090 or W9K_RS09925 or W9K_RS11380 | -
Lysophospholipase L2 (2-acylglycerophosphoglycerol, n-C14:1) | 2-Acyl-sn-glycero-3-phosphoglycerol (n-C14:1) + H2O -> Glycerophosphoglycerol + H+ + tetradecenoate (n-C14:1) | cytosol | 3.1.1.5 | W9K_RS09715 or W9K_RS09925 or W9K_RS11380 or W9K_RS11090 | -
Lysophospholipase L2 (2-acylglycerophosphoglycerol, n-C16:0) | 2-Acyl-sn-glycero-3-phosphoglycerol (n-C16:0) + H2O -> Glycerophosphoglycerol + H+ + Hexadecanoate (n-C16:0) | cytosol | 3.1.1.5 | W9K_RS11380 or W9K_RS09925 or W9K_RS11090 or W9K_RS09715 | -
Lysophospholipase L2 (2-acylglycerophosphoglycerol, n-C16:1) | 2-Acyl-sn-glycero-3-phosphoglycerol (n-C16:1) + H2O -> Glycerophosphoglycerol + H+ + Hexadecenoate (n-C16:1) | cytosol | 3.1.1.5 | W9K_RS09715 or W9K_RS11380 or W9K_RS09925 or W9K_RS11090 | -
Lysophospholipase L2 (2-acylglycerophosphoglycerol, n-C18:0) | 2-Acyl-sn-glycero-3-phosphoglycerol (n-C18:0) + H2O -> Glycerophosphoglycerol + H+ + octadecanoate (n-C18:0) | cytosol | 3.1.1.5 | W9K_RS11090 or W9K_RS11380 or W9K_RS09925 or W9K_RS09715 | -
Lysophospholipase L2 (2-acylglycerophosphoglycerol, n-C18:1) | 2-Acyl-sn-glycero-3-phosphoglycerol (n-C18:1) + H2O -> Glycerophosphoglycerol + H+ + octadecenoate (n-C18:1) | cytosol | 3.1.1.5 | W9K_RS09715 or W9K_RS09925 or W9K_RS11380 or W9K_RS11090 | -

Subsystem: Glycerophospholipid metabolism